Porphyrin and chlorophyll metabolism in Pseudomonas aeruginosa E2
Subsystem of AGORA2 Pseudomonas aeruginosa E2, a genome-scale metabolic model of Pseudomonas aeruginosa E2, version 2.01. It holds 3 reactions and 2 genes.
Reactions are grouped by the subsystem they have in other AGORA2 strains.

1. magnesium-protoporphyrin-IX 13-monomethyl ester,NADPH:oxygen oxidoreductase (hydroxylating) (MPPP9MMEOR)
   H+ + Mg-Protoporphyrin IX 13-monomethyl ester + NADPH + O2 => H2O + 13(1)-Hydroxy-Mg-protoporphyrin IX 13-monomethyl ester + NADP+  (cytoplasm)
   Genes: WP_003087250.1 or WP_003121673.1

2. magnesium-protoporphyrin-IX 13-monomethyl ester,NADPH:oxygen oxidoreductase (hydroxylating) (MPPP9MMEOR2)
   H+ + 13(1)-Hydroxy-Mg-protoporphyrin IX 13-monomethyl ester + NADPH + O2 => 2 H2O + NADP+ + 13(1)-Oxo-Mg-protoporphyrin IX 13-monomethyl ester  (cytoplasm)
   Genes: WP_003121673.1 or WP_003087250.1

3. magnesium-protoporphyrin-IX 13-monomethyl ester,NADPH:oxygen oxidoreductase (hydroxylating) (MPPP9MMEOR3)
   H+ + NADPH + O2 + 13(1)-Oxo-Mg-protoporphyrin IX 13-monomethyl ester => Divinylprotochlorophyllide + 2 H2O + NADP+  (cytoplasm)
   Genes: WP_003121673.1 or WP_003087250.1

Genes: WP_003087250.1, WP_003121673.1